Cell wall biosynthesis in Enterococcus faecium A17 Sv1
Subsystem of AGORA2 Enterococcus faecium A17 Sv1, a genome-scale metabolic model of Enterococcus faecium A17 Sv1, version 2.01. It holds 57 reactions and 25 genes.

1. CDP-glycerol polyglycerophosphate glycerophosphotransferase
   N-Acetyl-beta-D-mannosaminyl-1,4-N-acetyl-D- glucosaminyldiphosphoundecaprenol + 45 CDPglycerol <-> 45 CMP + 45 proton + Prenol-45n teichoic acid  (cytosol)
   MetaNetX MNXR28650

2. D-alanine-polyphosphoribitol ligase
   45 D-alanine + 45 ATP + Prenol-45n teichoic acid -> 45 AMP + 45 Water + 45 Diphosphate + Prenol-45n teichoic acid-alanine substituted  (cytosol)
   Genes: SI3_RS06765 and SI3_RS06770 and SI3_RS06775 and (SI3_RS06760 or SI3_RS06755)
   MetaNetX MNXR28649

3. Teichoic acid D-alanine substituted export
   Peptidoglycan polymer (n-1 subunits) + Prenol-45n teichoic acid-alanine substituted <-> glycerol teichoic acid (n=45), linked, D-ala substituted + Undecaprenyl phosphate  (cytosol)
   Genes: SI3_RS07180 and SI3_RS07185
   MetaNetX MNXR28654

4. UDP-N-acetylglucosamine:undecaprenylphosphate N-acetylglucosamine -1-phosphate transferase, EC 2.7.8.33
   UDP-N-acetyl-alpha-D-glucosamine(2-) + Undecaprenyl phosphate -> UMP + Undecaprenyl diphospho N-acetyl-glucosamine  (cytosol)
   Genes: SI3_RS07130
   MetaNetX MNXR81467

5. Minor teichoic acid synthesis (n=30)
   Water + 30 UDP-N-acetyl-D-galactosamine(2-) + 30 UDPglucose <-> minor teichoic acid (acetylgalactosamine glucose phosphate, n=30) + 30 UDP + 30 UMP  (cytosol)
   MetaNetX MNXR84311

6. phospho-N-acetylmuramoyl-pentapeptide-transferase (gamma-glutamate), EC 2.7.8.13
   UDP-N-acetylmuramoyl-L-alanyl-gamma-D-glutamyl-L-lysyl-D-alanyl-D-alanine + Undecaprenyl phosphate -> Undecaprenyl-diphospho-N-acetylmuramoyl-L-alanyl-gamma-D-glutamyl-L-lysyl-D-alanyl-D-alanine + UMP  (cytosol)
   Genes: SI3_RS06970
   MetaNetX MNXR55822

7. UDP-N-acetylglucosamine-N-acetylmuramyl-(pentapeptide)pyrophosphoryl-undecaprenol N-acetylglucosamine transferase, EC 2.4.1.227
   Undecaprenyl-diphospho-N-acetylmuramoyl-L-alanyl-gamma-D-glutamyl-L-lysyl-D-alanyl-D-alanine + UDP-N-acetyl-alpha-D-glucosamine(2-) -> proton + Undecaprenyl-diphospho-N-acetylmuramoyl-(N-acetylglucosamine)-L-alanyl-gamma-D-glutamyl-L-lysyl-D-alanyl-D-alanine + UDP  (cytosol)
   Genes: SI3_RS06980
   MetaNetX MNXR55984

8. glutamine synthetase (uaaGgla), EC 6.3.1.2
   ATP + Ammonium + Undecaprenyl-diphospho-N-acetylmuramoyl-(N-acetylglucosamine)-L-alanyl-gamma-D-glutamyl-L-lysyl-D-alanyl-D-alanine -> ADP + proton + hydrogenphosphate + Undecaprenyl-diphospho-N-acetylmuramoyl-(N-acetylglucosamine)-L-alanyl-D-isoglutaminyl-L-lysyl-D-alanyl-D-alanine  (cytosol)
   Genes: SI3_RS06570
   MetaNetX MNXR83020

9. phospho-N-acetylmuramoyl-pentapeptide-transferase (meso-2,6-diaminopimelate), EC 2.7.8.13
   Undecaprenyl phosphate + UDP-N-acetylmuramoyl-L-alanyl-D-glutamyl-meso-2,6-diaminopimeloyl-D-alanyl-D-alanine -> Undecaprenyl-diphospho-N-acetylmuramoyl-L-alanyl-D-glutamyl-meso-2,6-diaminopimeloyl-D-alanyl-D-alanine + UMP  (cytosol)
   Genes: SI3_RS06970
   MetaNetX MNXR4101

10. UDP-N-acetylglucosamine-N-acetylmuramyl-(pentapeptide)pyrophosphoryl-undecaprenol N-acetylglucosamine transferase, EC 2.4.1.227
   UDP-N-acetyl-alpha-D-glucosamine(2-) + Undecaprenyl-diphospho-N-acetylmuramoyl-L-alanyl-D-glutamyl-meso-2,6-diaminopimeloyl-D-alanyl-D-alanine -> proton + Undecaprenyl-diphospho-N-acetylmuramoyl-(N-acetylglucosamine)-L-ala-D-glu-meso-2,6-diaminopimeloyl-D-ala-D-ala + UDP  (cytosol)
   Genes: SI3_RS06980
   MetaNetX MNXR55985

11. glutamine synthetase (uaagmda), EC 6.3.1.2
   ATP + Ammonium + Undecaprenyl-diphospho-N-acetylmuramoyl-(N-acetylglucosamine)-L-ala-D-glu-meso-2,6-diaminopimeloyl-D-ala-D-ala -> ADP + proton + hydrogenphosphate + Undecaprenyl-diphospho-N-acetylmuramoyl-(N-acetylglucosamine)-L-alanyl-D-glutaminyl-meso-2,6-diaminopimeloyl-D-alanyl-D-alanine  (cytosol)
   Genes: SI3_RS06570
   MetaNetX MNXR83021

12. Peptidoglycan subunit synthesis
   Peptidoglycan polymer (n-1 subunits) + proton + Undecaprenyl-diphospho-N-acetylmuramoyl-(N-acetylglucosamine)-L-ala-D-glu-meso-2,6-diaminopimeloyl-D-ala-D-ala -> Peptidoglycan polymer (n subunits) + Carbon dioxide + Undecaprenyl diphosphate  (cytosol)
   Genes: SI3_RS06265 or SI3_RS13000 or SI3_RS10895
   MetaNetX MNXR67415

13. undecaprenyl-diphosphatase, EC 3.6.1.27
   Water + Undecaprenyl diphosphate -> proton + hydrogenphosphate + Undecaprenyl phosphate  (cytosol)
   Genes: SI3_RS11240
   MetaNetX MNXR55989

14. Teichoic acid glucose substituted export
   Peptidoglycan polymer (n-1 subunits) + Prenol-45n teichoic acid-glucose substituted <-> glycerol teichoic acid (n=45), linked, glucose substituted + Undecaprenyl phosphate  (cytosol)
   Genes: SI3_RS07185 and SI3_RS07180
   MetaNetX MNXR28653

15. Teichoic acid unsubstituted export
   Peptidoglycan polymer (n-1 subunits) + Prenol-45n teichoic acid <-> glycerol teichoic acid (n=45), linked, unsubstituted + Undecaprenyl phosphate  (cytosol)
   Genes: SI3_RS07185 and SI3_RS07180
   MetaNetX MNXR28652

16. Polyglycerol-phosphate alpha-glucosyltransferase
   Prenol-45n teichoic acid + 45 UDPglucose <-> 45 proton + Prenol-45n teichoic acid-glucose substituted + 45 UDP  (cytosol)
   MetaNetX MNXR80491

17. glucosamine-1-phosphate N-acetyltransferase, EC 2.3.1.157
   Acetyl-CoA + D-Glucosamine 1-phosphate -> N-Acetyl-D-glucosamine 1-phosphate + Coenzyme A + proton  (cytosol)
   Genes: 1157442.3.555_5_4.peg
   MetaNetX MNXR2417

18. glutamine synthetase (uaaAgld), EC 6.3.1.2
   ATP + Ammonium + Undecaprenyl-diphospho-N-acetylmuramoyl-(N-acetylglucosamine)-L-alanyl-D-glutamyl-L-lysyl-D-alanyl-D-alanine -> ADP + proton + hydrogenphosphate + Undecaprenyl-diphospho-N-acetylmuramoyl-(N-acetylglucosamine)-L-alanyl-D-glutaminyl-L-lysyl-D-alanyl-D-alanine  (cytosol)
   Genes: SI3_RS06570
   MetaNetX MNXR83019

19. Hexadecanoyl(palmitoyl)-glycerol-3-phosphate O-acyltransferase
   Glycerol 3-phosphate + fa6coa,Iso-C16:0 CoA Isohexadecanoyl-CoA <-> 1-hexadecanoyl-sn-glycerol 3-phosphate + Coenzyme A  (cytosol)
   Genes: SI3_RS03715 and SI3_RS11755
   MetaNetX MNXR80496

20. isoheptadecanoyl-UDP-glucosyltransferase (monoglucosyl)
   1,2-Diisoheptadecanoyl-sn-glycerol + UDPglucose <-> proton + Monoglucosyl-1,2 diisoheptadecanoylglycerol + UDP  (cytosol)
   MetaNetX MNXR80528

21. isoheptadecanoyl-UDP-glucosyltransferase (diglucosyl)
   Monoglucosyl-1,2 diisoheptadecanoylglycerol + UDPglucose <-> Diglucosyl-1,2 diisoheptadecanoylglycerol + proton + UDP  (cytosol)
   MetaNetX MNXR80519

22. isoheptadecanoyl-lipoteichoic acid synthesis (n=24), linked, unsubstituted, EC 2.7.8.12
   24 CDPglycerol + Diglucosyl-1,2 diisoheptadecanoylglycerol <-> 24 CMP + 24 proton + Isoheptadecanoyllipoteichoic acid (n=24), linked, unsubstituted  (cytosol)
   MetaNetX MNXR28749

23. Isoheptadecanoyl-lipoteichoic acid synthesis n=24 linked glucose substituted
   Isoheptadecanoyllipoteichoic acid (n=24), linked, unsubstituted + 24 UDPglucose <-> 24 proton + Isoheptadecanoyllipoteichoic acid (n=24), linked, glucose substituted + 24 UDP  (cytosol)
   MetaNetX MNXR80537

24. Isoheptadecanoyl-lipoteichoic acid synthesis n=24 unlinked D-alanine substituted
   24 D-alanine + 24 ATP + Isoheptadecanoyllipoteichoic acid (n=24), linked, unsubstituted -> 24 AMP + 24 Water + Isoheptadecanoyllipoteichoic acid (n=24), linked, D-alanine substituted + 24 Diphosphate  (cytosol)
   Genes: SI3_RS06775
   MetaNetX MNXR28776

25. isoheptadecanoyl-lipoteichoic acid synthesis (n=24), linked, N-acetylglucosamine substituted, EC 2.7.8.-
   Isoheptadecanoyllipoteichoic acid (n=24), linked, unsubstituted + 24 UDP-N-acetyl-alpha-D-glucosamine(2-) <-> 24 proton + Isoheptadecanoyllipoteichoic acid (n=24), linked, N-acetyl-D-glucosamine + 24 UDP  (cytosol)
   Genes: SI3_RS07130
   MetaNetX MNXR67457

26. phosphoglucosamine mutase, EC 5.4.2.10
   D-Glucosamine 1-phosphate <-> D-Glucosamine 6-phosphate  (cytosol)
   Genes: 1157442.3.1321_3.peg or 1157442.3.2337_3.peg
   MetaNetX MNXR4183

27. Stearoyl-glycerol-3-phosphate O-acyltransferase
   Glycerol 3-phosphate + Stearoyl-CoA (n-C18:0CoA) -> 1-octadecanoyl-sn-glycerol 3-phosphate + Coenzyme A  (cytosol)
   Genes: SI3_RS03715 and SI3_RS11755
   MetaNetX MNXR92341

28. Stearoyl-UDP-glucosyltransferase monoglucosyl
   1,2-Diacyl-sn-glycerol (dioctadecanoyl, n-C18:0) + UDPglucose -> proton + Monoglucosyl-1,2 distearoylglycerol + UDP  (cytosol)
   MetaNetX MNXR94335

29. Stearoyl-UDP-glucosyltransferase diglucosyl
   Monoglucosyl-1,2 distearoylglycerol + UDPglucose -> Diglucosyl-1,2 distearoylglycerol + proton + UDP  (cytosol)
   MetaNetX MNXR80518

30. stearoyl-lipoteichoic acid synthesis (n=24), linked, unsubstituted, EC 2.7.8.12
   24 CDPglycerol + Diglucosyl-1,2 distearoylglycerol <-> 24 CMP + 24 proton + Stearoyllipoteichoic acid (n=24), linked, unsubstituted  (cytosol)
   MetaNetX MNXR28748

31. Stearoyl-lipoteichoic acsd synthesis n=24 linked glucose substituted
   Stearoyllipoteichoic acid (n=24), linked, unsubstituted + 24 UDPglucose <-> 24 proton + Stearoyllipoteichoic acid (n=24), linked, glucose substituted + 24 UDP  (cytosol)
   MetaNetX MNXR80536

32. Stearoyl-lipoteichoic acid synthesis n=24 unlinked D-alanine substituted
   24 D-alanine + 24 ATP + Stearoyllipoteichoic acid (n=24), linked, unsubstituted -> 24 AMP + 24 Water + 24 Diphosphate + Stearoyllipoteichoic acid (n=24), linked, D-alanine substituted  (cytosol)
   Genes: SI3_RS06775
   MetaNetX MNXR28775

33. stearoyl-lipoteichoic acid synthesis (n=24), linked, N-acetylglucosamine substituted, EC 2.7.8.-
   Stearoyllipoteichoic acid (n=24), linked, unsubstituted + 24 UDP-N-acetyl-alpha-D-glucosamine(2-) <-> 24 proton + Stearoyllipoteichoic acid (n=24), linked, N-acetyl-D-glucosamine + 24 UDP  (cytosol)
   Genes: SI3_RS07130
   MetaNetX MNXR67456

34. Tetradecanoyl-CoA(myristoyl)-glycerol-3-phosphate O-acyltransferase
   Glycerol 3-phosphate + Tetradecanoyl-CoA (n-C14:0CoA) <-> 1-tetradecanoyl-sn-glycerol 3-phosphate + Coenzyme A  (cytosol)
   Genes: SI3_RS11755 and SI3_RS03715
   MetaNetX MNXR28660

35. DTDP-4-Dehydrorhamnose 3, 5-Epimerase, EC 5.1.3.13
   dTDP-4-dehydro-6-deoxy-alpha-D-glucose(2-) -> dTDP-4-dehydro-6-deoxy-L-mannose(2-)  (cytosol)
   Genes: SI3_RS07155
   MetaNetX MNXR74752

36. anteisoheptadecanoyl-lipoteichoic acid synthesis (n=24), linked, unsubstituted, EC 2.7.8.12
   24 CDPglycerol + Diglucosyl-1,2 dianteisoheptadecanoylglycerol <-> Anteisoheptadecanoyllipoteichoic acid (n=24), linked, unsubstituted + 24 CMP + 24 proton  (cytosol)
   MetaNetX MNXR28750

37. Anteisoheptadecanoyl-lipoteichoic acid synthesis n=24 linked glucose substituted
   Anteisoheptadecanoyllipoteichoic acid (n=24), linked, unsubstituted + 24 UDPglucose <-> Anteisoheptadecanoyllipoteichoic acid (n=24), linked, glucose substituted + 24 proton + 24 UDP  (cytosol)
   MetaNetX MNXR80538

38. Anteisoheptadecanoyl-lipoteichoic acid synthesis n=24 unlinked D-alanine substituted
   Anteisoheptadecanoyllipoteichoic acid (n=24), linked, unsubstituted + 24 D-alanine + 24 ATP -> Anteisoheptadecanoyllipoteichoic acid (n=24), linked, D-alanine substituted + 24 AMP + 24 Water + 24 Diphosphate  (cytosol)
   Genes: SI3_RS06775
   MetaNetX MNXR28777

39. anteisoheptadecanoyl-lipoteichoic acid synthesis (n=24), linked, N-acetylglucosamine substituted, EC 2.7.8.-
   Anteisoheptadecanoyllipoteichoic acid (n=24), linked, unsubstituted + 24 UDP-N-acetyl-alpha-D-glucosamine(2-) <-> Anteisoheptadecanoyllipoteichoic acid (n=24), linked, N-acetyl-D-glucosamine + 24 proton + 24 UDP  (cytosol)
   Genes: SI3_RS07130
   MetaNetX MNXR67458

40. Myristoyl-lipoteichoic acid synthesis n=24 unlinked D-alanine substituted
   24 D-alanine + 24 ATP + Myristoyllipoteichoic acid (n=24), linked, unsubstituted -> 24 AMP + 24 Water + Myristoyllipoteichoic acid (n=24), linked, D-alanine substituted + 24 Diphosphate  (cytosol)
   Genes: SI3_RS06775
   MetaNetX MNXR94336

41. Palmitoyl-lipoteichoic acid synthesis n=24 unlinked D-alanine substituted
   24 D-alanine + 24 ATP + Palmitoyllipoteichoic acid (n=24), linked, unsubstituted -> 24 AMP + 24 Water + Palmitoyllipoteichoic acid (n=24), linked, D-alanine substituted + 24 Diphosphate  (cytosol)
   Genes: SI3_RS06775
   MetaNetX MNXR28773

42. Anteisopentadecanoyl-lipoteichoic acid synthesis n=24 unlinked D-alanine substituted
   Anteisopentadecanoyllipoteichoic acid (n=24), linked, unsubstituted + 24 D-alanine + 24 ATP -> Anteisopentadecanoyllipoteichoic acid (n=24), linked, D-alanine substituted + 24 AMP + 24 Water + 24 Diphosphate  (cytosol)
   Genes: SI3_RS06775
   MetaNetX MNXR80543

43. Isotetradecanoyl-lipoteichoic acid synthesis n=24 unlinked D-alanine substituted
   24 D-alanine + 24 ATP + Isotetradecanoyllipoteichoic acid (n=24), linked, unsubstituted -> 24 AMP + 24 Water + Isotetradecanoyllipoteichoic acid (n=24), linked, D-alanine substituted + 24 Diphosphate  (cytosol)
   Genes: SI3_RS06775
   MetaNetX MNXR28778

44. Isopentadecanoyl-lipoteichoic acid synthesis n=24 unlinked D-alanine substituted
   24 D-alanine + 24 ATP + Isopentadecanoyllipoteichoic acid (n=24), linked, unsubstituted -> 24 AMP + 24 Water + Isopentadecanoyllipoteichoic acid (n=24), linked, D-alanine substituted + 24 Diphosphate  (cytosol)
   Genes: SI3_RS06775
   MetaNetX MNXR28779

45. Isohexadecanoyl-lipoteichoic acid synthesis n=24 unlinked D-alanine substituted
   24 D-alanine + 24 ATP + Isohexadecanoyllipoteichoic acid (n=24), linked, unsubstituted -> 24 AMP + 24 Water + Isohexadecanoyllipoteichoic acid (n=24), linked, D-alanine substituted + 24 Diphosphate  (cytosol)
   Genes: SI3_RS06775
   MetaNetX MNXR28781

46. myristoyl-lipoteichoic acid synthesis (n=24), linked, N-acetylglucosamine substituted, EC 2.7.8.-
   Myristoyllipoteichoic acid (n=24), linked, unsubstituted + 24 UDP-N-acetyl-alpha-D-glucosamine(2-) <-> 24 proton + Myristoyllipoteichoic acid (n=24), linked, N-acetyl-D-glucosamine + 24 UDP  (cytosol)
   Genes: SI3_RS07130
   MetaNetX MNXR67455

47. palmitoyl-lipoteichoic acid synthesis (n=24), linked, N-acetylglucosamine substituted, EC 2.7.8.-
   Palmitoyllipoteichoic acid (n=24), linked, unsubstituted + 24 UDP-N-acetyl-alpha-D-glucosamine(2-) <-> 24 proton + Palmitoyllipoteichoic acid (n=24), linked, N-acetyl-D-glucosamine + 24 UDP  (cytosol)
   Genes: SI3_RS07130
   MetaNetX MNXR67454

48. anteisopentadecanoyl-lipoteichoic acid synthesis (n=24), linked, N-acetylglucosamine substituted, EC 2.7.8.-
   Anteisopentadecanoyllipoteichoic acid (n=24), linked, unsubstituted + 24 UDP-N-acetyl-alpha-D-glucosamine(2-) <-> Anteisopentadecanoyllipoteichoic acid (n=24), linked, N-acetyl-D-glucosamine + 24 proton + 24 UDP  (cytosol)
   Genes: SI3_RS07130
   MetaNetX MNXR67461

49. isotetradecanoyl-lipoteichoic acid synthesis (n=24), linked, N-acetylglucosamine substituted, EC 2.7.8.-
   Isotetradecanoyllipoteichoic acid (n=24), linked, unsubstituted + 24 UDP-N-acetyl-alpha-D-glucosamine(2-) <-> 24 proton + Isotetradecanoyllipoteichoic acid (n=24), linked, N-acetyl-D-glucosamine + 24 UDP  (cytosol)
   Genes: SI3_RS07130
   MetaNetX MNXR67459

50. isopentadecanoyl-lipoteichoic acid synthesis (n=24), linked, N-acetylglucosamine substituted, EC 2.7.8.-
   Isopentadecanoyllipoteichoic acid (n=24), linked, unsubstituted + 24 UDP-N-acetyl-alpha-D-glucosamine(2-) <-> 24 proton + Isopentadecanoyllipoteichoic acid (n=24), linked, N-acetyl-D-glucosamine + 24 UDP  (cytosol)
   Genes: SI3_RS07130
   MetaNetX MNXR67460

51. isohexadecanoyl-lipoteichoic acid synthesis (n=24), linked, N-acetylglucosamine substituted, EC 2.7.8.-
   Isohexadecanoyllipoteichoic acid (n=24), linked, unsubstituted + 24 UDP-N-acetyl-alpha-D-glucosamine(2-) <-> 24 proton + Isohexadecanoyllipoteichoic acid (n=24), linked, N-acetyl-D-glucosamine + 24 UDP  (cytosol)
   Genes: SI3_RS07130
   MetaNetX MNXR67462

52. UDP-N-acetylenolpyruvoylglucosamine reductase, EC 1.1.1.158
   proton + Nicotinamide adenine dinucleotide phosphate - reduced + UDP-N-acetyl-3-O-(1-carboxyvinyl)-D-glucosamine -> Nicotinamide adenine dinucleotide phosphate + UDP-N-acetylmuramate  (cytosol)
   Genes: SI3_RS13735
   MetaNetX MNXR55988

53. UDP-N-acetylmuramoyl-L-alanine synthetase, EC 6.3.2.8
   L-alanine + ATP + UDP-N-acetylmuramate -> ADP + proton + hydrogenphosphate + UDP-N-acetylmuramoyl-L-alanine  (cytosol)
   Genes: SI3_RS09925
   MetaNetX MNXR55986

54. UDP-N-acetylmuramoyl-L-alanyl-D-glutamate synthetase, EC 6.3.2.9
   ATP + D-Glutamate + UDP-N-acetylmuramoyl-L-alanine -> ADP + proton + hydrogenphosphate + UDP-N-acetylmuramoyl-L-alanyl-D-glutamate  (cytosol)
   Genes: SI3_RS06975
   MetaNetX MNXR5205

55. UDP-N-acetylmuramoyl-L-alanyl-D-glutamyl-meso-2,6-diaminopimelate synthetase, EC 6.3.2.13
   meso-2,6-Diaminoheptanedioate + ATP + UDP-N-acetylmuramoyl-L-alanyl-D-glutamate -> ADP + proton + hydrogenphosphate + UDP-N-acetylmuramoyl-L-alanyl-D-gamma-glutamyl-meso-2,6-diaminopimelate  (cytosol)
   MetaNetX MNXR5186

56. UDP-N-acetylmuramoyl-L-alanyl-D-glutamyl-meso-2,6-diaminopimeloyl-D-alanyl-D-alanine synthetase, EC 6.3.2.15
   D-Alanyl-D-alanine + ATP + UDP-N-acetylmuramoyl-L-alanyl-D-gamma-glutamyl-meso-2,6-diaminopimelate -> ADP + proton + hydrogenphosphate + UDP-N-acetylmuramoyl-L-alanyl-D-glutamyl-meso-2,6-diaminopimeloyl-D-alanyl-D-alanine  (cytosol)
   MetaNetX MNXR5251

57. Undecaprenyl diphosphate synthase, EC 2.5.1.31
   Farnesyl diphosphate + 8 Isopentenyl diphosphate -> 8 Diphosphate + Undecaprenyl diphosphate  (cytosol)
   Genes: SI3_RS09395
   MetaNetX MNXR55990